One subsystem of AGORA2 Salmonella enterica subsp enterica serovar Virchow str SL491, a genome-scale metabolic model of Salmonella enterica subsp enterica serovar Virchow str SL491, version 2.01: 3 reactions and 3 genes.

- ATP + Dimethylallyl diphosphate + proton ⇌ Isopentenyladenosine-5-triphosphate + Diphosphate in the cytosol. 2-Isopentenyl-diphosphate:ATP delta2-isopentenyltransferase, encoded by WP_000764711.1 or SEV_RS08090.
- O-Acetyl-L-serine + trans-Zeatin ⇌ Acetate + proton + Lupinate in the cytosol. O-Acetyl-L-serine acetate-lyase (adding N6-substituted adenine), encoded by WP_001109234.1.
- ADP + Dimethylallyl diphosphate + proton ⇌ Isopnetenyladenosine-5-diphosphate + Diphosphate in the cytosol. 2-Isopentenyl-diphosphate:ADP delta2-isopentenyltransferase, encoded by WP_000764711.1 or SEV_RS08090.

Subsystem: Zeatin biosynthesis